One subsystem of filtered-Reactions.tbl (DriesClose/Validation-PaRMMoSaHN), a genome-scale metabolic model of an organism or community that the file does not name: 19 reactions and 5 genes.

1. ATP:L-homoserine O-phosphotransferase, EC 2.7.1.39
   ATP + L-Homoserine => H+ + ADP + O-Phospho-L-homoserine  (cytosol)
   Genes: KDHFCO_06980
   KEGG R01771; MetaNetX MNXR100737

2. O-phosphorylhomoserine:selenocysteine Se-(3-amino-3-carboxypropyl)transferase, EC 2.5.1.48
   O-Phospho-L-homoserine + Selenocysteine => Phosphate + Selenocystathionine  (cytosol)
   Genes: KDHFCO_00490 or KDHFCO_09215 or KDHFCO_11355

3. Selenocystathionine L-homocysteine-lyase (deaminating), EC 4.4.1.13, 4.4.1.6, 4.4.1.8
   H2O + Selenocystathionine => Pyruvate + NH3 + Selenohomocysteine  (cytosol)
   Genes: KDHFCO_00490 or KDHFCO_09215
   KEGG R04941; MetaNetX MNXR104316

4. L-Cystine L-Cysteine-lyase (deaminating), EC 4.4.1.1, 4.2.1.15
   H2O + L-Cystine <=> Pyruvate + NH3 + Thiocysteine  (cytosol)
   Genes: KDHFCO_00490 or KDHFCO_09215 or KDHFCO_11355
   KEGG R02408; MetaNetX MNXR96943

5. 5-methyltetrahydropteroyltri-L-glutamate:L-selenohomocysteine Se-methyltransferase, EC 2.1.1.14
   5-Methyltetrahydropteroyltri-L-glutamate + Selenohomocysteine <=> Tetrahydropteroyltri-L-glutamate + Selenomethionine  (cytosol)
   Genes: KDHFCO_06390

6. O-Acetylhomoserine succinate-lyase (adding cysteine), EC 2.5.1.48
   Selenocysteine + O-Acetylhomoserine <=> H+ + Acetate + Selenocystathionine  (cytosol)
   Genes: KDHFCO_00490 or KDHFCO_09215 or KDHFCO_11355

7. O-Acetyl-L-homoserine succinate-lyase (adding cysteine), EC 2.5.1.48
   O-Acetyl-L-homoserine + L-Cysteine <=> H+ + Acetate + Cystathionine  (cytosol)
   Genes: KDHFCO_00490 or KDHFCO_09215 or KDHFCO_11355

8. Cystathionine L-homocysteine-lyase (deaminating), EC 4.4.1.13, 4.4.1.6, 4.4.1.8
   H2O + Cystathionine => Pyruvate + NH3 + Homocysteine  (cytosol)
   Genes: KDHFCO_00490 or KDHFCO_09215

9. 5-Methyltetrahydropteroyltri-L-glutamate:L-homocysteine S-methyltransferase, EC 2.1.1.14
   Homocysteine + 5-Methyltetrahydropteroyltri-L-glutamate => L-Methionine + Tetrahydropteroyltri-L-glutamate  (cytosol)
   Genes: KDHFCO_06390
   KEGG R04405; MetaNetX MNXR101555

10. O4-succinyl-L-homoserine:hydrogen sulfide S-(3-amino-3-carboxypropyl)transferase, EC 2.5.1.48
   H2S + O-Succinyl-L-homoserine <=> Homocysteine + Succinate  (cytosol)
   Genes: KDHFCO_00490 or KDHFCO_09215 or KDHFCO_11355
   KEGG R01288; MetaNetX MNXR104382

11. O-Succinyl-L-homoserine succinate-lyase (adding cysteine), EC 2.5.1.48
   H+ + Cystathionine + Succinate <=> L-Cysteine + O-Succinyl-L-homoserine  (cytosol)
   Genes: KDHFCO_00490 or KDHFCO_09215 or KDHFCO_11355
   KEGG R02508; MetaNetX MNXR107552

12. L-Cysteine hydrogen-sulfide-lyase (deaminating; pyruvate-forming), EC 4.4.1.1, 4.2.1.15
   H2O + L-Cysteine => H+ + Pyruvate + NH3 + H2S  (cytosol)
   Genes: KDHFCO_00490 or KDHFCO_09215 or KDHFCO_11355
   KEGG R00782; MetaNetX MNXR96994

13. O-Succinyl-L-homoserine succinate-lyase (adding cysteine), EC 2.5.1.48
   L-Cysteine + O-Succinyl-L-homoserine <=> H+ + Succinate + (2R)-2-azaniumyl-4-{[(2R)-2-azaniumyl-2-carboxylatoethyl]sulfanyl}butanoate  (cytosol)
   Genes: KDHFCO_00490 or KDHFCO_09215 or KDHFCO_11355

14. O4-succinyl-L-homoserine:L-selenocysteine Se-(3-amino-3-carboxypropyl)transferase, EC 2.5.1.48
   Selenocysteine + O-Succinylhomoserine <=> H+ + Succinate + Selenocystathionine  (cytosol)
   Genes: KDHFCO_00490 or KDHFCO_09215 or KDHFCO_11355

15. O-phosphorylhomoserine:selenocysteine Se-(3-amino-3-carboxypropyl)transferase, EC 2.5.1.48
   Selenocysteine + O-Phosphorylhomoserine <=> Phosphate + H+ + Selenocystathionine  (cytosol)
   Genes: KDHFCO_00490 or KDHFCO_09215 or KDHFCO_11355
   KEGG R04944; MetaNetX MNXR109239

16. L-cystathionine L-homocysteine-lyase (deaminating; pyruvate-forming), EC 4.4.1.13, 4.4.1.6, 4.4.1.8
   H2O + (2R)-2-azaniumyl-4-{[(2R)-2-azaniumyl-2-carboxylatoethyl]sulfanyl}butanoate => Pyruvate + NH3 + Homocysteine  (cytosol)
   Genes: KDHFCO_00490 or KDHFCO_09215

17. O-succinylhomoserine lyase (methanethiol), EC 2.5.1.48
   MTTL + O-Succinyl-L-homoserine => H+ + L-Methionine + Succinate  (cytosol)
   Genes: KDHFCO_00490 or KDHFCO_09215 or KDHFCO_11355

18. S-Alkyl-L-cysteine alkylthiol-lyase (deaminating), EC 4.4.1.13, 4.4.1.6, 4.4.1.8
   H2O + H+ + S-Alkyl-L-cysteine => Pyruvate + NH3 + Alkyl thiol  (cytosol)
   Genes: KDHFCO_00490 or KDHFCO_09215
   KEGG R02953; MetaNetX MNXR107849

19. RS-CH2-CH(NH3+)COO- thiol-lyase (deaminating), EC 4.4.1.13, 4.4.1.6, 4.4.1.8
   H2O + H+ + S-Aryl-L-cysteine => Pyruvate + NH3 + RSH  (cytosol)
   Genes: KDHFCO_00490 or KDHFCO_09215
   KEGG R03528; MetaNetX MNXR108231

Genes: KDHFCO_00490, KDHFCO_09215, KDHFCO_11355, KDHFCO_06980, KDHFCO_06390

Subsystem: L-methionine biosynthesis II (plants)